A KEGG organism pathway
Organism: Cucurbita pepo subsp. pepo (vegetable marrow) (Eukaryotes > Plants > Eudicots > Cucumber family) (part 2 of 2)
Projected from a reference pathway through KEGG orthologs, so not all of it need apply to this organism.

[Further reactions]
  L-Glutamyl-tRNA(Glu) <=> (S)-4-Amino-5-oxopentanoate. L-Glutamyl-tRNA(Glu) + NADPH + H+ <=> (S)-4-Amino-5-oxopentanoate + tRNA(Glu) + NADP+ (R04109, EC 1.2.1.70). Catalysed by glutamyl-tRNA reductase: 111804915, 111811412.
  (S)-4-Amino-5-oxopentanoate <=> 5-Aminolevulinate. 5-Aminolevulinate <=> (S)-4-Amino-5-oxopentanoate (R02272, EC 5.4.3.8). Catalysed by glutamate-1-semialdehyde 2,1-aminomutase: 111776239, 111792718.
  5-Aminolevulinate <=> Porphobilinogen. 2 5-Aminolevulinate <=> Porphobilinogen + 2 H2O (R00036, EC 4.2.1.24). Catalysed by porphobilinogen synthase: 111795057.
  Porphobilinogen <=> Hydroxymethylbilane. 4 Porphobilinogen + H2O <=> Hydroxymethylbilane + 4 Ammonia (R00084, EC 2.5.1.61). Catalysed by hydroxymethylbilane synthase: 111787740, 111791833.
  Hydroxymethylbilane <=> Uroporphyrinogen III. Hydroxymethylbilane <=> Uroporphyrinogen III + H2O (R03165, EC 4.2.1.75). Catalysed by uroporphyrinogen-III synthase: 111798445, 111806046.
  Uroporphyrinogen III <=> Precorrin 2. 2 S-Adenosyl-L-methionine + Uroporphyrinogen III <=> 2 S-Adenosyl-L-homocysteine + Precorrin 2 (R03194, EC 2.1.1.107). Catalysed by uroporphyrin-III C-methyltransferase: UPM1 (111807000).
  Isocitrate <=> Glyoxylate. Isocitrate <=> Succinate + Glyoxylate (R00479, EC 4.1.3.1). Catalysed by isocitrate/methylisocitrate lyase: 111777136, 111795771.
  Isocitrate <=> 2-Oxoglutarate. Isocitrate + NAD+ <=> 2-Oxoglutarate + CO2 + NADH + H+ (R00709, EC 1.1.1.41). Catalysed by isocitrate dehydrogenase (NAD+): 111777810, 111781881, 111782057, 111795917, 111803747, 111804417.
  3-Phospho-D-glycerate <=> 3-Phosphonooxypyruvate. 3-Phospho-D-glycerate + NAD+ <=> 3-Phosphonooxypyruvate + NADH + H+ (R01513, EC 1.1.1.95). Catalysed by D-3-phosphoglycerate dehydrogenase / 2-oxoglutarate reductase: 111789362, 111791103, 111801572, 111809891.
  D-Glyceraldehyde 3-phosphate <=> 3-Phospho-D-glycerate. D-Glyceraldehyde 3-phosphate + NADP+ + H2O <=> 3-Phospho-D-glycerate + NADPH + H+ (R01058, EC 1.2.1.9). Catalysed by glyceraldehyde-3-phosphate dehydrogenase (NADP+): 111786186, 111798969, ALDH11A3 (111799231).
  D-Fructose 6-phosphate <=> D-Fructose 1,6-bisphosphate. Diphosphate + D-Fructose 6-phosphate <=> Orthophosphate + D-Fructose 1,6-bisphosphate (R00764, EC 2.7.1.90). Catalysed by diphosphate-dependent phosphofructokinase: 111779189, 111782207, 111783380, 111787948, 111788981, 111803962.
  D-Ribose 5-phosphate <=> 5-Phospho-alpha-D-ribose 1-diphosphate. ATP + D-Ribose 5-phosphate <=> AMP + 5-Phospho-alpha-D-ribose 1-diphosphate (R01049, EC 2.7.6.1). Catalysed by ribose-phosphate pyrophosphokinase: 111784699, 111795285, 111810583, 111811340.
  L-Pipecolate <=> (S)-2,3,4,5-Tetrahydropyridine-2-carboxylate. L-Pipecolate + Oxygen <=> (S)-2,3,4,5-Tetrahydropyridine-2-carboxylate + Hydrogen peroxide (R02204, EC 1.5.3.7). Catalysed by sarcosine oxidase / L-pipecolate oxidase: 111796482.
  L-2-Aminoadipate 6-semialdehyde <=> L-2-Aminoadipate. L-2-Aminoadipate 6-semialdehyde + NAD+ + H2O <=> L-2-Aminoadipate + NADH + H+ (R03102, EC 1.2.1.31). Catalysed by aldehyde dehydrogenase family 7 member A1: ALDH7B4.
  L-2-Aminoadipate 6-semialdehyde <=> L-2-Aminoadipate. L-2-Aminoadipate 6-semialdehyde + NADP+ + H2O <=> L-2-Aminoadipate + NADPH + H+ (R03103, EC 1.2.1.31). Catalysed by aldehyde dehydrogenase family 7 member A1: ALDH7B4.
  L-Serine <=> O-Acetyl-L-serine. L-Serine + Acetyl-CoA <=> O-Acetyl-L-serine + CoA (R00586, EC 2.3.1.30). Catalysed by serine O-acetyltransferase: 111782295, 111789105, 111797012, SERAT1;1 (111799275).
  Hydrogen sulfide + O-Acetyl-L-serine <=> Acetate + L-Cysteine. O-Acetyl-L-serine + Hydrogen sulfide <=> L-Cysteine + Acetate (R00897, EC 2.5.1.47). Catalysed by cysteine synthase: 111779900, 111787013, 111792360, 111794041, OASB (111796582), 111797503, 111799105, 111802667, 111805915; L-3-cyanoalanine synthase/ cysteine synthase: CYSC1 (111807524).
  L-Serine <=> 5,10-Methylenetetrahydromethanopterin. L-Serine + 5,6,7,8-Tetrahydromethanopterin <=> 5,10-Methylenetetrahydromethanopterin + Glycine + H2O (R09099, EC 2.1.2.1). Catalysed by glycine hydroxymethyltransferase: 111778891, 111782303, 111785356, 111788645, 111799174, 111799175, 111799176, 111799178, 111803196, 111804988, 111806459, 111807168, 111809980.
  2-Phospho-D-glycerate <=> 3-Phospho-D-glycerate (R01518, EC 5.4.2.11, 5.4.2.12). Catalysed by 2,3-bisphosphoglycerate-dependent phosphoglycerate mutase: 111782226, 111798405, 111805259; 2,3-bisphosphoglycerate-independent phosphoglycerate mutase: 111781725, 111804059; 2,3-bisphosphoglycerate-dependent phosphoglycerate mutase: 111795716.
  alpha-D-Glucose 6-phosphate <=> beta-D-Fructose 6-phosphate (R02740, EC 5.3.1.9). Catalysed by glucose-6-phosphate isomerase: 111798623, PGI1, 111805518.
  Homogentisate <=> 4-Maleylacetoacetate. Homogentisate + Oxygen <=> 4-Maleylacetoacetate (R02519, EC 1.13.11.5). Catalysed by homogentisate 1,2-dioxygenase: HGO (111808776).
  4-Maleylacetoacetate <=> 4-Fumarylacetoacetate (R03181, EC 5.2.1.2). Catalysed by maleylacetoacetate isomerase: 111794835, 111796257, 111799673.
  3-Fumarylpyruvate <=> Fumarate + Pyruvate. 3-Fumarylpyruvate + H2O <=> Fumarate + Pyruvate (R01085, EC 3.7.1.5). Catalysed by acylpyruvate hydrolase: 111789913.
  Formate <=> CO2. Formate + NAD+ <=> H+ + CO2 + NADH (R00519, EC 1.17.1.9). Catalysed by formate dehydrogenase: 111790408, 111790409.
  S-(Hydroxymethyl)glutathione <=> S-Formylglutathione. S-(Hydroxymethyl)glutathione + NAD+ <=> S-Formylglutathione + NADH + H+ (R06983, EC 1.1.1.284). Catalysed by S-(hydroxymethyl)glutathione dehydrogenase / alcohol dehydrogenase: 111778671, 111805507, 111805508, 111805509, 111805510, 111805544, 111807380.
  S-Formylglutathione <=> Formate. S-Formylglutathione + H2O <=> Formate + Glutathione (R00527, EC 3.1.2.12). Catalysed by S-formylglutathione hydrolase: SFGH (111804395).
  D-Gluconic acid <=> 6-Phospho-D-gluconate. ATP + D-Gluconic acid <=> ADP + 6-Phospho-D-gluconate (R01737, EC 2.7.1.12). Catalysed by gluconokinase: 111794738.
  L-Aspartate 4-semialdehyde <=> (2S,4S)-4-Hydroxy-2,3,4,5-tetrahydrodipicolinate. L-Aspartate 4-semialdehyde + Pyruvate <=> (2S,4S)-4-Hydroxy-2,3,4,5-tetrahydrodipicolinate + H2O (R10147, EC 4.3.3.7). Catalysed by 4-hydroxy-tetrahydrodipicolinate synthase: 111791537, 111800922.
  Xanthine <=> Urate. Xanthine + NAD+ + H2O <=> Urate + NADH + H+ (R02103, EC 1.17.1.4). Catalysed by xanthine dehydrogenase/oxidase: 111779652.
  Urate <=> 5-Hydroxyisourate. Urate + Oxygen + H2O <=> 5-Hydroxyisourate + Hydrogen peroxide (R02106, EC 1.7.3.3). Catalysed by urate oxidase: 111792556, 111801822.
  (S)-Allantoin <=> Allantoate. (S)-Allantoin + H2O <=> Allantoate (R02425, EC 3.5.2.5). Catalysed by allantoinase: ALN (111802492).
  Urea <=> HCO3- + Ammonia. Urea + 2 H2O <=> HCO3- + 2 Ammonia (R13420, EC 3.5.1.5). Catalysed by urease: 111801677, URE (111808409).
  Ammonia <=> L-Glutamine. ATP + L-Glutamate + Ammonia <=> ADP + Orthophosphate + L-Glutamine (R00253, EC 6.3.1.2). Catalysed by glutamine synthetase: 111779198, 111786029, 111788860, 111788934, 111789666, 111789700, 111799912, 111803297, 111806864, 111809458.
  (S)-Ureidoglycolate <=> Ammonia + CO2. (S)-Ureidoglycolate + H2O <=> Glyoxylate + 2 Ammonia + CO2 (R00469, EC 3.5.1.116). Catalysed by ureidoglycolate amidohydrolase: UAH (111800783).
  Allantoate <=> (S)-Ureidoglycine. Allantoate + H2O <=> (S)-Ureidoglycine + Ammonia + CO2 (R02423, EC 3.5.3.9). Catalysed by allantoate deiminase: AAH (111782937), 111802491.
  (S)-Ureidoglycine <=> (S)-Ureidoglycolate. (S)-Ureidoglycine + H2O <=> (S)-Ureidoglycolate + Ammonia (R05554, EC 3.5.3.26). Catalysed by (S)-ureidoglycine aminohydrolase: UGLYAH (111800312).
  1,3,7-Trimethyluric acid <=> 3,6,8-Trimethylallantoin. 1,3,7-Trimethyluric acid + Oxygen + 2 H2O <=> 3,6,8-Trimethylallantoin + CO2 + Hydrogen peroxide (R07981, EC 1.7.3.3). Catalysed by urate oxidase: 111792556, 111801822.
  Acrylic acid <=> Acrylamide. Acrylic acid + Ammonia <=> Acrylamide + H2O (R05551, EC 3.5.1.4). Catalysed by amidase: 111780423, 111780424, 111792432, 111811585.
  Sulfate <=> Adenylyl sulfate. ADP + Sulfate <=> Orthophosphate + Adenylyl sulfate (R00530, EC 2.7.7.5). Catalysed by sulfate adenylyltransferase (ADP) / adenylylsulfatase: HINT4 (111809420).
  3'-Phosphoadenylyl sulfate <=> Adenylyl sulfate. 3'-Phosphoadenylyl sulfate + H2O <=> Adenylyl sulfate + Orthophosphate (R00508, EC 3.1.3.7). Catalysed by 3'(2'), 5'-bisphosphate nucleotidase: 111782804, HL (111787795), 111796628, 111802509, 111804278; 3'(2'), 5'-bisphosphate nucleotidase / inositol polyphosphate 1-phosphatase: 111803461.
  Sulfite <=> Sulfate. Sulfite + Oxygen + H2O <=> Sulfate + Hydrogen peroxide (R00533, EC 1.8.3.1). Catalysed by sulfite oxidase: 111785915, 111803619, 111808743.
  Sulfite <=> Adenylyl sulfate. AMP + Sulfite + Glutathione disulfide <=> Adenylyl sulfate + 2 Glutathione (R05717, EC 1.8.4.9). Catalysed by adenylyl-sulfate reductase (glutathione): 111783406, 111802499, 111803510.
  O-Succinyl-L-homoserine + Hydrogen sulfide <=> L-Homocysteine + Succinate (R01288, EC 2.5.1.48). Catalysed by cystathionine gamma-synthase: 111785529, 111791156, 111793706.
  S-Sulfanylglutathione <=> Sulfite. S-Sulfanylglutathione + Oxygen + H2O <=> Glutathione + Sulfite (R08678, EC 1.13.11.18). Catalysed by sulfur dioxygenase: 111788546, 111797437.
  Methanethiol <=> Hydrogen sulfide. Methanethiol + Oxygen + H2O <=> Hydrogen sulfide + Formaldehyde + Hydrogen peroxide (R01851, EC 1.8.3.4). Catalysed by methanethiol oxidase: 111807118.
  Thiosulfate <=> Sulfite. Thiosulfate + Cyanide ion <=> Sulfite + Thiocyanate (R01931, EC 2.8.1.1). Catalysed by thiosulfate/3-mercaptopyruvate sulfurtransferase: 111795525, 111810375.
  D-Glucose 1-phosphate <=> UDP-glucose. UTP + D-Glucose 1-phosphate <=> Diphosphate + UDP-glucose (R00289, EC 2.7.7.64, 2.7.7.9). Catalysed by UTP--glucose-1-phosphate uridylyltransferase: 111788957, 111789895, 111798657; UDP-sugar pyrophosphorylase: USP (111802306).
  UDP-glucose <=> UDP-glucuronate. UDP-glucose + H2O + 2 NAD+ <=> UDP-glucuronate + 2 NADH + 2 H+ (R00286, EC 1.1.1.22). Catalysed by UDPglucose 6-dehydrogenase: 111779942, 111788525, 111790914.
  O-Phospho-L-serine <=> L-Serine. O-Phospho-L-serine + H2O <=> L-Serine + Orthophosphate (R00582, EC 3.1.3.3). Catalysed by phosphoserine phosphatase: PSP (111793273).
  Ethanol <=> Acetaldehyde. Ethanol + NADP+ <=> Acetaldehyde + NADPH + H+ (R00746, EC 1.1.1.2). Catalysed by alcohol dehydrogenase (NADP+): 111782335, 111800188, 111804425.
  Ethanol <=> Acetaldehyde. Ethanol + NAD+ <=> Acetaldehyde + NADH + H+ (R00754, EC 1.1.1.1). Catalysed by alcohol dehydrogenase: 111783136, 111783963, 111795996; S-(hydroxymethyl)glutathione dehydrogenase / alcohol dehydrogenase: 111778671, 111805507, 111805508, 111805509, 111805510, 111805544, 111807380; alcohol dehydrogenase class-P: 111785500, 111785507, 111785515, 111788052, ADH1 (111796495).
  D-Fructose 1-phosphate <=> Glycerone phosphate. D-Fructose 1-phosphate <=> Glycerone phosphate + D-Glyceraldehyde (R02568, EC 4.1.2.13). Catalysed by fructose-bisphosphate aldolase, class I: 111776953, 111781867, 111784315, 111784549, 111786486, 111787723, 111791807, 111795850, 111797149, 111800274, 111803562, 111808343.
  alpha-D-Glucose <=> beta-D-Glucose (R01602, EC 5.1.3.3). Catalysed by aldose 1-epimerase: 111779771, 111785879, 111791381, 111793898.
  beta-D-Glucose <=> beta-D-Glucose 6-phosphate. ATP + beta-D-Glucose <=> ADP + beta-D-Glucose 6-phosphate (R01600, EC 2.7.1.1). Catalysed by hexokinase: 111777790, 111780007, 111780365, 111792250, 111792665, 111794881, HXK3 (111797133), 111798227, HKL3 (111803143), 111805175.
  alpha-D-Glucose <=> alpha-D-Glucose 6-phosphate. ATP + alpha-D-Glucose <=> ADP + alpha-D-Glucose 6-phosphate (R01786, EC 2.7.1.1). Catalysed by hexokinase: 111777790, 111780007, 111780365, 111792250, 111792665, 111794881, HXK3, 111798227, HKL3, 111805175.
  D-Glucose 1-phosphate <=> alpha-D-Glucose 6-phosphate (R00959, EC 5.4.2.2). Catalysed by phosphoglucomutase: 111795557, 111802614, PGM3 (111808311), 111808702.
  Benzoyl phosphate <=> Benzoate. Benzoyl phosphate + H2O <=> Benzoate + Orthophosphate (R01421, EC 3.6.1.7). Catalysed by acylphosphatase: 111803991.
  D-Glucuronate <=> D-Glucuronate 1-phosphate. ATP + D-Glucuronate <=> ADP + D-Glucuronate 1-phosphate (R01476, EC 2.7.1.43). Catalysed by glucuronokinase: 111776387, 111808270.
  D-Glucuronate 1-phosphate <=> UDP-glucuronate. UTP + D-Glucuronate 1-phosphate <=> Diphosphate + UDP-glucuronate (R01381, EC 2.7.7.64). Catalysed by UDP-sugar pyrophosphorylase: USP.
  Pyridoxine <=> Pyridoxal. Pyridoxine + NADP+ <=> Pyridoxal + NADPH + H+ (R01708, EC 1.1.1.65). Catalysed by pyridoxine 4-dehydrogenase: PLR1 (111808082).
  Pyridoxamine <=> Pyridoxal. Pyridoxamine + H2O + Oxygen <=> Pyridoxal + Ammonia + Hydrogen peroxide (R01710, EC 1.4.3.5). Catalysed by pyridoxamine 5'-phosphate oxidase: 111790631; pyridoxal 5'-phosphate synthase / NAD(P)H-hydrate epimerase: PPOX (111788152).
  Pyridoxine <=> Pyridoxal. Pyridoxine + Oxygen <=> Pyridoxal + Hydrogen peroxide (R01711, EC 1.4.3.5). Catalysed by pyridoxamine 5'-phosphate oxidase: 111790631; pyridoxal 5'-phosphate synthase / NAD(P)H-hydrate epimerase: PPOX.
  L-Homoserine <=> O-Phospho-L-homoserine. ATP + L-Homoserine <=> ADP + O-Phospho-L-homoserine (R01771, EC 2.7.1.39). Catalysed by homoserine kinase: HSK (111811732).
  O-Phospho-L-homoserine <=> L-Threonine. O-Phospho-L-homoserine + H2O <=> L-Threonine + Orthophosphate (R01466, EC 4.2.3.1). Catalysed by threonine synthase: MTO2 (111779915), 111785191, 111785192, 111806744.
  L-Threonine <=> Glycine. L-Threonine <=> Glycine + Acetaldehyde (R00751, EC 4.1.2.48). Catalysed by threonine aldolase: 111786528, 111792612, 111794031, 111799282.
  L-Homoserine <=> L-Aspartate 4-semialdehyde. L-Homoserine + NAD+ <=> L-Aspartate 4-semialdehyde + NADH + H+ (R01773, EC 1.1.1.3). Catalysed by bifunctional aspartokinase / homoserine dehydrogenase 1: 111796915.
  L-Homoserine <=> L-Aspartate 4-semialdehyde. L-Homoserine + NADP+ <=> L-Aspartate 4-semialdehyde + NADPH + H+ (R01775, EC 1.1.1.3). Catalysed by bifunctional aspartokinase / homoserine dehydrogenase 1: 111796915.
  Pectin <=> Pectate. Pectin + n H2O <=> n Methanol + Pectate (R02362, EC 3.1.1.11). Catalysed by pectinesterase: 111776267, 111776458, 111776459, 111776460, 111777080, 111777081, 111777132, 111777269, 111777270, 111777271, 111777272, 111777274, 111777827, 111778185, 111778806, 111779243, 111779254, 111779751, 111779953, 111779955, 111780040, 111781760, 111783828, 111788149, 111790044, 111790464, 111790477, 111790896, 111791797, 111792196, 111793906, PE11 (111795129), 111795936, 111796206, 111797534, 111798053, 111799082, 111799869, 111799873, 111800021, 111800022, 111800023, 111800024, 111800030, 111800031, 111800032, 111800033, 111800034, 111800039, 111800040, 111800041, 111800190, 111800704, 111800962, 111800969, 111801316, 111805931, 111806623, 111807470, 111807471, 111807492, 111807634, 111808238, 111808264, 111808312, PME31 (111809103), 111809390, 111811749.
  Pectate <=> Digalacturonate. Pectate + H2O <=> Digalacturonate + Pectate (R02360, EC 3.2.1.15). Catalysed by polygalacturonase: 111776229, 111776233, 111776276, 111776277, 111776363, 111776367, 111776384, 111776385, 111779574, 111785028, 111785078, 111786646, 111786682, 111790265, 111790292, 111790993, 111791623, 111792825, 111792826, 111793046, 111793503, 111793504, 111793505, 111793940, 111793945, 111794030, 111806557, 111810362, 111810363, 111810371, 111811249, 111811250, 111811952.
  Digalacturonate <=> D-Galacturonate. Digalacturonate + H2O <=> 2 D-Galacturonate (R07413, EC 3.2.1.67). Catalysed by galacturan 1,4-alpha-galacturonidase: 111784442, 111791341, 111793493, 111798531, 111798617, 111799812, 111801137, 111802094, 111802179, 111804939, 111805977, 111807032, 111807474, 111807763, 111807764, 111809387, 111810452, 111810453, 111810454, 111810455, 111810457, 111810458, 111810460, 111810461, 111810493, 111810494, 111810629, 111811718, 111811719, 111811746.
  Pectate <=> 4-(4-Deoxy-alpha-D-gluc-4-enuronosyl)-D-galacturonate. Pectate <=> 4-(4-Deoxy-alpha-D-gluc-4-enuronosyl)-D-galacturonate + Pectate (R02361, EC 4.2.2.2). Catalysed by pectate lyase: 111779301, 111781648, 111781987, 111782664, 111783400, 111783457, 111786167, 111786547, 111787704, 111787717, 111788419, 111789661, 111790573, 111790921, 111793849, 111794838, 111797112, 111798800, 111798808, 111799143, 111800064, 111800303, 111802171, 111802513, 111802758, 111803869, 111803899, 111804368, 111804904, 111807826, 111808511, 111811178.
  (S)-Lactate <=> Pyruvate. (S)-Lactate + NAD+ <=> Pyruvate + NADH + H+ (R00703, EC 1.1.1.27). Catalysed by L-lactate dehydrogenase: 111795690, 111808196.
  6-Hydroxyhexanoic acid <=> Adipate semialdehyde. 6-Hydroxyhexanoic acid + NADP+ <=> Adipate semialdehyde + NADPH + H+ (R05231, EC 1.1.1.2). Catalysed by alcohol dehydrogenase (NADP+): 111782335, 111800188, 111804425.
  LL-2,6-Diaminoheptanedioate <=> meso-2,6-Diaminoheptanedioate (R02735, EC 5.1.1.7). Catalysed by diaminopimelate epimerase: 111781601, 111786177, 111803986.
  meso-2,6-Diaminoheptanedioate <=> L-Lysine. meso-2,6-Diaminoheptanedioate <=> L-Lysine + CO2 (R00451, EC 4.1.1.20). Catalysed by diaminopimelate decarboxylase: 111776903.
  3-Hydroxy-3-(4-methylpent-3-en-1-yl)glutaryl-CoA <=> 7-Methyl-3-oxo-6-octenoyl-CoA. 3-Hydroxy-3-(4-methylpent-3-en-1-yl)glutaryl-CoA <=> 7-Methyl-3-oxo-6-octenoyl-CoA + Acetate (R08090, EC 4.1.3.4). Catalysed by hydroxymethylglutaryl-CoA lyase: 111777432, 111789947, 111794571.
  (2E)-5-Methylhexa-2,4-dienoyl-CoA <=> 3-Hydroxy-5-methylhex-4-enoyl-CoA. (2E)-5-Methylhexa-2,4-dienoyl-CoA + H2O <=> 3-Hydroxy-5-methylhex-4-enoyl-CoA (R08093, EC 4.2.1.17). Catalysed by enoyl-CoA hydratase: ECHIA.
  O-Phospho-L-serine <=> 3-Phosphonooxypyruvate. O-Phospho-L-serine + 2-Oxoglutarate <=> 3-Phosphonooxypyruvate + L-Glutamate (R04173, EC 2.6.1.52). Catalysed by phosphoserine aminotransferase: 111800399.
  2,3,4,5-Tetrahydrodipicolinate <=> (2S,4S)-4-Hydroxy-2,3,4,5-tetrahydrodipicolinate. 2,3,4,5-Tetrahydrodipicolinate + NAD+ + H2O <=> (2S,4S)-4-Hydroxy-2,3,4,5-tetrahydrodipicolinate + NADH + H+ (R04198, EC 1.17.1.8). Catalysed by 4-hydroxy-tetrahydrodipicolinate reductase: 111779409.
  2,3,4,5-Tetrahydrodipicolinate <=> (2S,4S)-4-Hydroxy-2,3,4,5-tetrahydrodipicolinate. 2,3,4,5-Tetrahydrodipicolinate + NADP+ + H2O <=> (2S,4S)-4-Hydroxy-2,3,4,5-tetrahydrodipicolinate + NADPH + H+ (R04199, EC 1.17.1.8). Catalysed by 4-hydroxy-tetrahydrodipicolinate reductase: 111779409.
  Chloroacetaldehyde <=> Chloroacetic acid. Chloroacetaldehyde + NAD+ + H2O <=> Chloroacetic acid + NADH + H+ (R05286, EC 1.2.1.3). Catalysed by aldehyde dehydrogenase (NAD+): 111789311, 111794107, 111794737, 111796560, 111797007, 111798692, 111805898, ALDH3F1.
  trans-3-Chloro-2-propene-1-ol <=> trans-3-Chloroallyl aldehyde. trans-3-Chloro-2-propene-1-ol + NAD+ <=> trans-3-Chloroallyl aldehyde + NADH + H+ (R05233, EC 1.1.1.1). Catalysed by alcohol dehydrogenase: 111783136, 111783963, 111795996; S-(hydroxymethyl)glutathione dehydrogenase / alcohol dehydrogenase: 111778671, 111805507, 111805508, 111805509, 111805510, 111805544, 111807380.
  trans-3-Chloroallyl aldehyde <=> trans-3-Chloroacrylic acid. trans-3-Chloroallyl aldehyde + H2O <=> trans-3-Chloroacrylic acid + 2 H+ (R05237, EC 1.2.1.3). Catalysed by aldehyde dehydrogenase (NAD+): 111789311, 111794107, 111794737, 111796560, 111797007, 111798692, 111805898, ALDH3F1.
  cis-3-Chloro-2-propene-1-ol <=> cis-3-Chloroallyl aldehyde. cis-3-Chloro-2-propene-1-ol + NAD+ <=> cis-3-Chloroallyl aldehyde + NADH + H+ (R05234, EC 1.1.1.1). Catalysed by alcohol dehydrogenase: 111783136, 111783963, 111795996; S-(hydroxymethyl)glutathione dehydrogenase / alcohol dehydrogenase: 111778671, 111805507, 111805508, 111805509, 111805510, 111805544, 111807380.
  cis-3-Chloroallyl aldehyde <=> cis-3-Chloroacrylic acid. cis-3-Chloroallyl aldehyde + H2O <=> cis-3-Chloroacrylic acid + 2 H+ (R05238, EC 1.2.1.3). Catalysed by aldehyde dehydrogenase (NAD+): 111789311, 111794107, 111794737, 111796560, 111797007, 111798692, 111805898, ALDH3F1.
  1-Hydroxymethylnaphthalene <=> 1-Naphthaldehyde. 1-Hydroxymethylnaphthalene + NAD+ <=> 1-Naphthaldehyde + NADH + H+ (R06917, EC 1.1.1.1). Catalysed by alcohol dehydrogenase: 111783136, 111783963, 111795996; S-(hydroxymethyl)glutathione dehydrogenase / alcohol dehydrogenase: 111778671, 111805507, 111805508, 111805509, 111805510, 111805544, 111807380.
  (2-Naphthyl)methanol <=> 2-Naphthaldehyde. (2-Naphthyl)methanol + NAD+ <=> 2-Naphthaldehyde + NADH + H+ (R06927, EC 1.1.1.1). Catalysed by alcohol dehydrogenase: 111783136, 111783963, 111795996; S-(hydroxymethyl)glutathione dehydrogenase / alcohol dehydrogenase: 111778671, 111805507, 111805508, 111805509, 111805510, 111805544, 111807380.
  2-Phenylacetamide <=> Phenylacetic acid. 2-Phenylacetamide + H2O <=> Phenylacetic acid + Ammonia (R02540, EC 3.5.1.4). Catalysed by amidase: 111780423, 111780424, 111792432, 111811585.
  Benzamide <=> Benzoate. Benzamide + H2O <=> Benzoate + Ammonia (R05590, EC 3.5.1.4). Catalysed by amidase: 111780423, 111780424, 111792432, 111811585.
  (R)-Lactate <=> Methylglyoxal. (R)-Lactate <=> Methylglyoxal + H2O (R09796, EC 4.2.1.130). Catalysed by D-lactate dehydratase: DJ1D (111788975).

[Other genes on the map]
  ICME-LIKE1 (111776301): isoprenylcysteine alpha-carbonyl methylesterase ICME isoform X1 [K15889; EC 3.1.1.-]
  111779157: probable isoprenylcysteine alpha-carbonyl methylesterase ICMEL1 [K15889; EC 3.1.1.-]
  111789343: isoprenylcysteine alpha-carbonyl methylesterase ICME-like isoform X1 [K15889; EC 3.1.1.-]
  111791763: isoprenylcysteine alpha-carbonyl methylesterase ICME-like [K15889; EC 3.1.1.-]

The pathway described above: Microbial metabolism in diverse environments - Cucurbita pepo subsp. pepo (vegetable marrow)
KEGG pathway cpep01120

[Modules complete in this genome]
  Pentose phosphate pathway (Pentose phosphate cycle) (M00004)
  Pentose phosphate pathway, oxidative phase, glucose-6P => ribulose-5P (M00006)
  Pentose phosphate pathway, non-oxidative phase, fructose-6P => ribose-5P (M00007)
  C4-dicarboxylic acid cycle, phosphoenolpyruvate carboxykinase type (M00170)
  C4-dicarboxylic acid cycle, NAD - malic enzyme type (M00171)
  C4-dicarboxylic acid cycle, NADP - malic enzyme type (M00172)
  Assimilatory nitrate reduction, nitrate => ammonia (M00531)
  CAM (Crassulacean acid metabolism), dark (M00168)
  CAM (Crassulacean acid metabolism), light (M00169)
